O-glycan degradation in Acinetobacter radioresistens SK82
Subsystem of AGORA2 Acinetobacter radioresistens SK82, a genome-scale metabolic model of Acinetobacter radioresistens SK82, version 2.01. It holds 4 reactions and 1 gene.

reaction | equation | compartment | EC | gene rule | PMID
GD1BS: GD1b synthase | CMP-N-acetyl-beta-neuraminate(2-) + ganglioside GM1 <-> CMP + GD1b + proton | cytosol | - | ACIRA0001_RS03665 | -
GD2S: GD2 synthase | N-Acetyl-D-galactosaminyl-1,4-beta-N-acetylneuraminyl-2,3-alpha-D- galactosyl-1,4-beta-D-glucosylceramide + CMP-N-acetyl-beta-neuraminate(2-) <-> CMP + GD2 + proton | cytosol | - | ACIRA0001_RS03665 | -
GQ1S: GQ1 synthase | CMP-N-acetyl-beta-neuraminate(2-) + GT1a <-> CMP + GQ1 + proton | cytosol | - | ACIRA0001_RS03665 | -
GT1BS: GT1b synthase | CMP-N-acetyl-beta-neuraminate(2-) + N-acetylneuraminosyl-D-galactosyl-N-acetyl-D-galactosaminyl-(N-acetylneuraminosyl)-D-galactosyl-D-glucosylceramide dianion <-> CMP + GT1b + proton | cytosol | - | ACIRA0001_RS03665 | -